One subsystem of pcSecPichia_NG (edkerk/pcSecYeastSpecies), a genome-scale metabolic model of Komagataella phaffii GS115: 6184 reactions and 186 genes (part 24 of 29).
The model file names no subsystems; reactions are grouped by the subsystem or pathway that their identifiers have in BiGG, VMH, KEGG or MetaCyc, so a group may be only a fragment of its pathway.

4975. PAS chr4 0784 M9 ERAD sec Dsk2p Rad23p Png1p Uba1p complex
   PAS_chr4_0784_M9_misf_G6 [cytoplasm] => 2 N-Acetyl-D-glucosamine 1-phosphate [cytoplasm] + 7 D-Mannose [endoplasmic reticulum] + PAS_chr4_0784_misfolding [cytoplasm]

4976. PAS_chr4_0784_M8_COPII_common_ERGLA_Sec12p_Sar1p_Sec23p_Sec24p_Erv29p COPII formation
   PAS_chr4_0784_M8_COP_coated [endoplasmic reticulum] => PAS_chr4_0784_M8_COP_coated [cytoplasm]

4977. PAS_chr4_0784_M8_COPII_common_ERGLA_Ypt1p_Uso1p_bug1p_Bet3p_Bet5p_Trs20p_Trs23p_Trs31p_Trs33p COPII fusion
   H2O [cytoplasm] + GTP [cytoplasm] + PAS_chr4_0784_M8_COP_coated [cytoplasm] => H+ [cytoplasm] + Phosphate [cytoplasm] + GDP [cytoplasm] + PAS_chr4_0784_M8 [Golgi]

4978. PAS chr4 0784 M8 GNG M3GNA4G2S2 mature GLER COPI formation Arf1p Gea2p Rer1p Erd2p Cop1p Sec26p Sec27p Sec21p Ret2p Sec28p Ret3p
   2 H2O [cytoplasm] + 2 GTP [cytoplasm] + PAS_chr4_0784_M8_GNG_M3GNA4G2S2_mature [Golgi] => 2 H+ [cytoplasm] + 2 Phosphate [cytoplasm] + 2 GDP [cytoplasm] + PAS_chr4_0784_M8_GNG_M3GNA4G2S2_mature_COPI_G1 [cytoplasm]

4979. PAS chr4 0784 M8 GNG M3GNA4G2S2 mature GLER COPI uncoating and fission Rer1p Ret2p Cop1p Sec27p Sec21p Bet1p
   PAS_chr4_0784_M8_GNG_M3GNA4G2S2_mature_COPI_G1 [cytoplasm] => PAS_chr4_0784_mature [endoplasmic reticulum]

4980. PAS_chr4_0784_M8_GNG_M3GNA4G2S2_mature_GLER3_final demand
   PAS_chr4_0784_mature [endoplasmic reticulum] => PAS_chr4_0784_folding [endoplasmic reticulum membrane]

4981. GLYCt_no_3_fwd_complex_formation
   PAS_chr4_0784_folding [endoplasmic reticulum membrane] => GLYCt_no_3_fwd_complex [cytoplasm]

4982. GLYCt_no_3_rvs_complex_formation
   PAS_chr4_0784_folding [endoplasmic reticulum membrane] => GLYCt_no_3_rvs_complex [cytoplasm]

4983. Importing PAS_chr4_0788 into m
   PAS_chr4_0788_peptide [cytoplasm] => PAS_chr4_0788_peptide [mitochondrion]

4984. export PAS_chr4_0788 subunit from m
   PAS_chr4_0788_subunit [mitochondrion] => PAS_chr4_0788_subunit [cytoplasm]

4985. Importing PAS_chr4_0795 into m
   PAS_chr4_0795_peptide [cytoplasm] => PAS_chr4_0795_peptide [mitochondrion]

4986. export PAS_chr4_0795 subunit from m
   PAS_chr4_0795_subunit [mitochondrion] => PAS_chr4_0795_subunit [cytoplasm]

4987. PAS_chr4_0806 Signal peptidase
   H2O [cytoplasm] + PAS_chr4_0806_translocate_3 [cytoplasm] => PAS_chr4_0806 [endoplasmic reticulum] + PAS_chr4_0806_sp [endoplasmic reticulum]

4988. PAS_chr4_0806_export sp to cytosol
   PAS_chr4_0806_sp [endoplasmic reticulum] => PAS_chr4_0806_sp [cytoplasm]

4989. PAS_chr4_0806_M9_Survaliancecplx formation of misfoled protein_Yos9p_Hrd1p_Hrd3p
   8 Ubiquitin_for_Transfer [cytoplasm] + PAS_chr4_0806_M9_misf_G5 [endoplasmic reticulum] => 8 Ubiquitin [cytoplasm] + PAS_chr4_0806_M9_misf_G6 [cytoplasm]

4990. PAS chr4 0806 M9 ERAD sec Dsk2p Rad23p Png1p Uba1p complex
   PAS_chr4_0806_M9_misf_G6 [cytoplasm] => 4 N-Acetyl-D-glucosamine 1-phosphate [cytoplasm] + 14 D-Mannose [endoplasmic reticulum] + PAS_chr4_0806_misfolding [cytoplasm]

4991. PAS_chr4_0806_M8_COPII_common_ERGLA_Sec12p_Sar1p_Sec23p_Sec24p_Erv29p COPII formation
   PAS_chr4_0806_M8_COP_coated [endoplasmic reticulum] => PAS_chr4_0806_M8_COP_coated [cytoplasm]

4992. PAS_chr4_0806_M8_COPII_common_ERGLA_Ypt1p_Uso1p_Bet3p_Bet5p_Trs20p_Trs23p_Trs31p_Trs33p COPII fusion
   H2O [cytoplasm] + GTP [cytoplasm] + PAS_chr4_0806_M8_COP_coated [cytoplasm] => H+ [cytoplasm] + Phosphate [cytoplasm] + GDP [cytoplasm] + PAS_chr4_0806_M8 [Golgi]

4993. PAS chr4 0806 M8 GNG M3GNA4G2S2 mature GLER COPI formation Arf1p Gea2p Rer1p Erd2p Cop1p Sec26p Sec27p Sec21p Ret2p Sec28p Ret3p
   2 H2O [cytoplasm] + 2 GTP [cytoplasm] + PAS_chr4_0806_M8_GNG_M3GNA4G2S2_mature [Golgi] => 2 H+ [cytoplasm] + 2 Phosphate [cytoplasm] + 2 GDP [cytoplasm] + PAS_chr4_0806_M8_GNG_M3GNA4G2S2_mature_COPI_G1 [cytoplasm]

4994. PAS chr4 0806 M8 GNG M3GNA4G2S2 mature GLER COPI uncoating and fission Rer1p Ret2p Cop1p Sec27p Sec21p Bet1p
   PAS_chr4_0806_M8_GNG_M3GNA4G2S2_mature_COPI_G1 [cytoplasm] => PAS_chr4_0806_mature [endoplasmic reticulum]

4995. PAS_chr4_0806_M8_GNG_M3GNA4G2S2_mature_GLER3_final demand
   PAS_chr4_0806_mature [endoplasmic reticulum] => PAS_chr4_0806_folding [endoplasmic reticulum membrane]

4996. NFTYROX_no_1_fwd_complex_formation
   PAS_chr4_0806_folding [endoplasmic reticulum membrane] => NFTYROX_no_1_fwd_complex [cytoplasm]

4997. C22STDS_no_1_fwd_complex_formation
   PAS_chr4_0806_folding [endoplasmic reticulum membrane] => C22STDS_no_1_fwd_complex [cytoplasm]

4998. LNS14DM_no_3_fwd_complex_formation
   PAS_chr4_0806_folding [endoplasmic reticulum membrane] => LNS14DM_no_3_fwd_complex [cytoplasm]

4999. SQLEr_no_1_fwd_complex_formation
   PAS_chr4_0806_folding [endoplasmic reticulum membrane] => SQLEr_no_1_fwd_complex [cytoplasm]

5000. Importing PAS_chr4_0819 into m
   PAS_chr4_0819_peptide [cytoplasm] => PAS_chr4_0819_peptide [mitochondrion]

5001. export PAS_chr4_0819 subunit from m
   PAS_chr4_0819_subunit [mitochondrion] => PAS_chr4_0819_subunit [cytoplasm]

5002. Importing PAS_chr4_0821 into p
   PAS_chr4_0821_peptide [cytoplasm] => PAS_chr4_0821_peptide [peroxisome]

5003. export PAS_chr4_0821 subunit from p
   PAS_chr4_0821_subunit [peroxisome] => PAS_chr4_0821_subunit [cytoplasm]

5004. PAS_chr4_0830 Signal peptidase
   H2O [cytoplasm] + PAS_chr4_0830_translocate_3 [cytoplasm] => PAS_chr4_0830 [endoplasmic reticulum] + PAS_chr4_0830_sp [endoplasmic reticulum]

5005. PAS_chr4_0830_export sp to cytosol
   PAS_chr4_0830_sp [endoplasmic reticulum] => PAS_chr4_0830_sp [cytoplasm]

5006. PAS_chr4_0830_OG_M1_M9_Survaliancecplx formation of misfoled protein_Yos9p_Hrd1p_Hrd3p
   8 Ubiquitin_for_Transfer [cytoplasm] + PAS_chr4_0830_OG_M1_M9_misf_G5 [endoplasmic reticulum] => 8 Ubiquitin [cytoplasm] + PAS_chr4_0830_OG_M1_M9_misf_G6 [cytoplasm]

5007. PAS chr4 0830 OG M1 M9 ERAD sec Dsk2p Rad23p Png1p Uba1p complex
   PAS_chr4_0830_OG_M1_M9_misf_G6 [cytoplasm] => 2 N-Acetyl-D-glucosamine 1-phosphate [cytoplasm] + 8 D-Mannose [endoplasmic reticulum] + PAS_chr4_0830_misfolding [cytoplasm]

5008. PAS_chr4_0830_OG_M1_M8_COPII_common_ERGLA_Sec12p_Sar1p_Sec23p_Sec24p_Erv29p COPII formation
   PAS_chr4_0830_OG_M1_M8_COP_coated [endoplasmic reticulum] => PAS_chr4_0830_OG_M1_M8_COP_coated [cytoplasm]

5009. PAS_chr4_0830_OG_M1_M8_COPII_common_ERGLA_Ypt1p_Uso1p_bug1p_Bet3p_Bet5p_Trs20p_Trs23p_Trs31p_Trs33p COPII fusion
   H2O [cytoplasm] + GTP [cytoplasm] + PAS_chr4_0830_OG_M1_M8_COP_coated [cytoplasm] => H+ [cytoplasm] + Phosphate [cytoplasm] + GDP [cytoplasm] + PAS_chr4_0830_OG_M1_M8 [Golgi]

5010. PAS chr4 0830 OG M1 M8 GNG M3GNA4G2S2 GOG G1 mature transportFromGolgiToOthercompartment
   PAS_chr4_0830_OG_M1_M8_GNG_M3GNA4G2S2_GOG_G1_mature [Golgi] => PAS_chr4_0830_folding [mitochondrion]

5011. KYN3OX_no_1_fwd_complex_formation
   PAS_chr4_0830_folding [mitochondrion] => KYN3OX_no_1_fwd_complex [cytoplasm]

5012. PAS_chr4_0836_Post_translation_PSTA_sec_BIP_NEFS_complex
   16 H2O [cytoplasm] + 16 ATP [cytoplasm] + PAS_chr4_0836_translocate_3 [cytoplasm] => 16 H+ [cytoplasm] + 16 Phosphate [cytoplasm] + 16 ADP [cytoplasm] + PAS_chr4_0836 [endoplasmic reticulum]

5013. PAS_chr4_0836_Signal peptidase
   H2O [cytoplasm] + PAS_chr4_0836_translocate_3 [cytoplasm] => PAS_chr4_0836 [endoplasmic reticulum] + PAS_chr4_0836_sp [endoplasmic reticulum]

5014. PAS_chr4_0836_export sp to cytosol
   PAS_chr4_0836_sp [endoplasmic reticulum] => PAS_chr4_0836_sp [cytoplasm]

5015. PAS_chr4_0836_Survaliancecplx formation of misfoled protein_Yos9p_Hrd1p_Hrd3p
   8 Ubiquitin_for_Transfer [cytoplasm] + PAS_chr4_0836_misf_G5 [endoplasmic reticulum] => 8 Ubiquitin [cytoplasm] + PAS_chr4_0836_misf_G6 [cytoplasm]

5016. PAS_chr4_0836_COPII_common_ERGLA_Sec12p_Sar1p_Sec23p_Sec24p_Erv29p COPII formation
   PAS_chr4_0836_COP_coated [endoplasmic reticulum] => PAS_chr4_0836_COP_coated [cytoplasm]

5017. PAS_chr4_0836_COPII_common_ERGLA_Ypt1p_Uso1p_bug1p_Bet3p_Bet5p_Trs20p_Trs23p_Trs31p_Trs33p COPII fusion
   H2O [cytoplasm] + GTP [cytoplasm] + PAS_chr4_0836_COP_coated [cytoplasm] => H+ [cytoplasm] + Phosphate [cytoplasm] + GDP [cytoplasm] + PAS_chr4_0836 [Golgi]

5018. PAS chr4 0836 mature LDSV Arf1p Sec3p Sec5p Sec6p Sec8p Sec10p Sec15p Exo70p Exo84p Sec4p Chc1p Clc1p
   H2O [cytoplasm] + GTP [cytoplasm] + PAS_chr4_0836_mature [Golgi] => H+ [cytoplasm] + Phosphate [cytoplasm] + GDP [cytoplasm] + PAS_chr4_0836_folding [cell envelope]

5019. PTRCt3i_no_2_fwd_complex_formation
   PAS_chr4_0836_folding [cell envelope] => PTRCt3i_no_2_fwd_complex [cytoplasm]

5020. SPMDt3i_no_2_fwd_complex_formation
   PAS_chr4_0836_folding [cell envelope] => SPMDt3i_no_2_fwd_complex [cytoplasm]

5021. SPRMt2i_no_2_fwd_complex_formation
   PAS_chr4_0836_folding [cell envelope] => SPRMt2i_no_2_fwd_complex [cytoplasm]

5022. PAS_chr4_0840 Signal peptidase
   H2O [cytoplasm] + PAS_chr4_0840_translocate_3 [cytoplasm] => PAS_chr4_0840 [endoplasmic reticulum] + PAS_chr4_0840_sp [endoplasmic reticulum]

5023. PAS_chr4_0840_export sp to cytosol
   PAS_chr4_0840_sp [endoplasmic reticulum] => PAS_chr4_0840_sp [cytoplasm]

5024. PAS_chr4_0840_Survaliancecplx formation of misfoled protein_Yos9p_Hrd1p_Hrd3p
   8 Ubiquitin_for_Transfer [cytoplasm] + PAS_chr4_0840_misf_G5 [endoplasmic reticulum] => 8 Ubiquitin [cytoplasm] + PAS_chr4_0840_misf_G6 [cytoplasm]

5025. PAS_chr4_0840_COPII_common_ERGLA_Sec12p_Sar1p_Sec23p_Sec24p_Erv29p COPII formation
   PAS_chr4_0840_COP_coated [endoplasmic reticulum] => PAS_chr4_0840_COP_coated [cytoplasm]

5026. PAS_chr4_0840_COPII_common_ERGLA_Ypt1p_Uso1p_Bet3p_Bet5p_Trs20p_Trs23p_Trs31p_Trs33p COPII fusion
   H2O [cytoplasm] + GTP [cytoplasm] + PAS_chr4_0840_COP_coated [cytoplasm] => H+ [cytoplasm] + Phosphate [cytoplasm] + GDP [cytoplasm] + PAS_chr4_0840 [Golgi]

5027. PAS chr4 0840 mature GLER COPI formation Arf1p Gea2p Rer1p Erd2p Cop1p Sec26p Sec27p Sec21p Ret2p Sec28p Ret3p
   2 H2O [cytoplasm] + 2 GTP [cytoplasm] + PAS_chr4_0840_mature [Golgi] => 2 H+ [cytoplasm] + 2 Phosphate [cytoplasm] + 2 GDP [cytoplasm] + PAS_chr4_0840_mature_COPI_G1 [cytoplasm]

5028. PAS chr4 0840 mature GLER COPI uncoating and fission Rer1p Ret2p Cop1p Sec27p Sec21p Bet1p
   PAS_chr4_0840_mature_COPI_G1 [cytoplasm] => PAS_chr4_0840_mature [endoplasmic reticulum]

5029. Importing PAS_chr4_0866 into vm
   PAS_chr4_0866_peptide [cytoplasm] => PAS_chr4_0866_peptide [vacuolar membrane]

5030. export PAS_chr4_0866 subunit from vm
   PAS_chr4_0866_subunit [vacuolar membrane] => PAS_chr4_0866_subunit [cytoplasm]

5031. PAS_chr4_0874_Post_translation_PSTA_sec_BIP_NEFS_complex
   5 H2O [cytoplasm] + 5 ATP [cytoplasm] + PAS_chr4_0874_translocate_3 [cytoplasm] => 5 H+ [cytoplasm] + 5 Phosphate [cytoplasm] + 5 ADP [cytoplasm] + PAS_chr4_0874 [endoplasmic reticulum]

5032. PAS_chr4_0874_Signal peptidase
   H2O [cytoplasm] + PAS_chr4_0874_translocate_3 [cytoplasm] => PAS_chr4_0874 [endoplasmic reticulum] + PAS_chr4_0874_sp [endoplasmic reticulum]

5033. PAS_chr4_0874_export sp to cytosol
   PAS_chr4_0874_sp [endoplasmic reticulum] => PAS_chr4_0874_sp [cytoplasm]

5034. PAS_chr4_0874_ERADM_sec_Sbh1p_Sss1p_Ssh1p_Cdc48p_Ubx2p_Ufd1p_Npl4p_complex
   8 Ubiquitin_for_Transfer [cytoplasm] + PAS_chr4_0874_misf_G5 [endoplasmic reticulum] => 8 Ubiquitin [cytoplasm] + PAS_chr4_0874_misf_G6 [cytoplasm]

5035. PAS_chr4_0874_COPII_common_ERGLA_Sec12p_Sar1p_Sec23p_Sec24p_Erv29p COPII formation
   PAS_chr4_0874_COP_coated [endoplasmic reticulum] => PAS_chr4_0874_COP_coated [cytoplasm]

5036. PAS_chr4_0874_COPII_common_ERGLA_Ypt1p_Uso1p_bug1p_Bet3p_Bet5p_Trs20p_Trs23p_Trs31p_Trs33p COPII fusion
   H2O [cytoplasm] + GTP [cytoplasm] + PAS_chr4_0874_COP_coated [cytoplasm] => H+ [cytoplasm] + Phosphate [cytoplasm] + GDP [cytoplasm] + PAS_chr4_0874 [Golgi]

5037. PAS chr4 0874 mature GLER COPI formation Arf1p Gea2p Rer1p Erd2p Cop1p Sec26p Sec27p Sec21p Ret2p Sec28p Ret3p
   2 H2O [cytoplasm] + 2 GTP [cytoplasm] + PAS_chr4_0874_mature [Golgi] => 2 H+ [cytoplasm] + 2 Phosphate [cytoplasm] + 2 GDP [cytoplasm] + PAS_chr4_0874_mature_COPI_G1 [cytoplasm]

5038. PAS chr4 0874 mature GLER COPI uncoating and fission Rer1p Ret2p Cop1p Sec27p Sec21p Bet1p
   PAS_chr4_0874_mature_COPI_G1 [cytoplasm] => PAS_chr4_0874_mature [endoplasmic reticulum]

5039. PAS_chr4_0874_mature_GLER3_final demand
   PAS_chr4_0874_mature [endoplasmic reticulum] => PAS_chr4_0874_folding [endoplasmic reticulum membrane]

5040. NTMELYSH_no_2_fwd_complex_formation
   PAS_chr4_0874_folding [endoplasmic reticulum membrane] => NTMELYSH_no_2_fwd_complex [cytoplasm]

5041. PAS_chr4_0877_Post_translation_PSTA_sec_BIP_NEFS_complex
   8 H2O [cytoplasm] + 8 ATP [cytoplasm] + PAS_chr4_0877_translocate_3 [cytoplasm] => 8 H+ [cytoplasm] + 8 Phosphate [cytoplasm] + 8 ADP [cytoplasm] + PAS_chr4_0877 [endoplasmic reticulum]

5042. PAS_chr4_0877_Signal peptidase
   H2O [cytoplasm] + PAS_chr4_0877_translocate_3 [cytoplasm] => PAS_chr4_0877 [endoplasmic reticulum] + PAS_chr4_0877_sp [endoplasmic reticulum]

5043. PAS_chr4_0877_export sp to cytosol
   PAS_chr4_0877_sp [endoplasmic reticulum] => PAS_chr4_0877_sp [cytoplasm]

5044. PAS_chr4_0877_M9_Survaliancecplx formation of misfoled protein_Yos9p_Hrd1p_Hrd3p
   8 Ubiquitin_for_Transfer [cytoplasm] + PAS_chr4_0877_M9_misf_G5 [endoplasmic reticulum] => 8 Ubiquitin [cytoplasm] + PAS_chr4_0877_M9_misf_G6 [cytoplasm]

5045. PAS chr4 0877 M9 ERAD sec Dsk2p Rad23p Png1p Uba1p complex
   PAS_chr4_0877_M9_misf_G6 [cytoplasm] => 2 N-Acetyl-D-glucosamine 1-phosphate [cytoplasm] + 7 D-Mannose [endoplasmic reticulum] + PAS_chr4_0877_misfolding [cytoplasm]

5046. PAS_chr4_0877_M8_COPII_common_ERGLA_Sec12p_Sar1p_Sec23p_Sec24p_Erv29p COPII formation
   PAS_chr4_0877_M8_COP_coated [endoplasmic reticulum] => PAS_chr4_0877_M8_COP_coated [cytoplasm]

5047. PAS_chr4_0877_M8_COPII_common_ERGLA_Ypt1p_Uso1p_Bet3p_Bet5p_Trs20p_Trs23p_Trs31p_Trs33p COPII fusion
   H2O [cytoplasm] + GTP [cytoplasm] + PAS_chr4_0877_M8_COP_coated [cytoplasm] => H+ [cytoplasm] + Phosphate [cytoplasm] + GDP [cytoplasm] + PAS_chr4_0877_M8 [Golgi]

5048. PAS chr4 0877 M8 GNG M3GNA4G2S2 mature transportFromGolgiToOthercompartment
   PAS_chr4_0877_M8_GNG_M3GNA4G2S2_mature [Golgi] => PAS_chr4_0877_folding [mitochondrion]

5049. MALSUCCtm_no_2_fwd_complex_formation
   PAS_chr4_0877_folding [mitochondrion] => MALSUCCtm_no_2_fwd_complex [cytoplasm]

5050. MALSUCCtm_no_2_rvs_complex_formation
   PAS_chr4_0877_folding [mitochondrion] => MALSUCCtm_no_2_rvs_complex [cytoplasm]

5051. MALtm_no_2_fwd_complex_formation
   PAS_chr4_0877_folding [mitochondrion] => MALtm_no_2_fwd_complex [cytoplasm]

5052. SUCCtm_no_1_fwd_complex_formation
   PAS_chr4_0877_folding [mitochondrion] => SUCCtm_no_1_fwd_complex [cytoplasm]

5053. SUCFUMtm_no_1_fwd_complex_formation
   PAS_chr4_0877_folding [mitochondrion] => SUCFUMtm_no_1_fwd_complex [cytoplasm]

5054. Importing PAS_chr4_0892 into m
   PAS_chr4_0892_peptide [cytoplasm] => PAS_chr4_0892_peptide [mitochondrion]

5055. export PAS_chr4_0892 subunit from m
   PAS_chr4_0892_subunit [mitochondrion] => PAS_chr4_0892_subunit [cytoplasm]

5056. Importing PAS_chr4_0906 into n
   PAS_chr4_0906_peptide [cytoplasm] => PAS_chr4_0906_peptide [nucleus]

5057. export PAS_chr4_0906 subunit from n
   PAS_chr4_0906_subunit [nucleus] => PAS_chr4_0906_subunit [cytoplasm]

5058. PAS_chr4_0953_Post_translation_PSTA_sec_BIP_NEFS_complex
   3 H2O [cytoplasm] + 3 ATP [cytoplasm] + PAS_chr4_0953_translocate_3 [cytoplasm] => 3 H+ [cytoplasm] + 3 Phosphate [cytoplasm] + 3 ADP [cytoplasm] + PAS_chr4_0953 [endoplasmic reticulum]

5059. PAS_chr4_0953_Signal peptidase
   H2O [cytoplasm] + PAS_chr4_0953_translocate_3 [cytoplasm] => PAS_chr4_0953 [endoplasmic reticulum] + PAS_chr4_0953_sp [endoplasmic reticulum]

5060. PAS_chr4_0953_export sp to cytosol
   PAS_chr4_0953_sp [endoplasmic reticulum] => PAS_chr4_0953_sp [cytoplasm]

5061. PAS chr4 0953 GPI G6 ERADM sec Sbh1p Sss1p Ssh1p Cdc48p Ubx2p Ufd1p Npl4p complex
   8 Ubiquitin_for_Transfer [cytoplasm] + PAS_chr4_0953_GPI_G6_misf_G5 [endoplasmic reticulum] => 8 Ubiquitin [cytoplasm] + PAS_chr4_0953_GPI_G6_misf_G6 [cytoplasm]

5062. PAS_chr4_0953_GPI_G6_COPII_GPI_ERGLB_Sec13p_Sec31p_Sec16p_Sed4p_Sec5p_Sec17p COPII formation
   PAS_chr4_0953_GPI_G6_GPI_G1_COP [endoplasmic reticulum] => PAS_chr4_0953_GPI_G6_GPI_G2_COP [cytoplasm]

5063. PAS_chr4_0953_GPI_G6_COPII_GPI_ERGLB_Ypt1p_Uso1p_Bet3p_Bet5p_Trs20p_Trs23p_Trs31p_Trs33p_complex COPII fusion
   H2O [cytoplasm] + GTP [cytoplasm] + PAS_chr4_0953_GPI_G6_GPI_G2_COP [cytoplasm] => H+ [cytoplasm] + Phosphate [cytoplasm] + GDP [cytoplasm] + PAS_chr4_0953_GPI_G6 [Golgi]

5064. PAS chr4 0953 GPI G6 mature GLER COPI formation Arf1p Gea2p Rer1p Erd2p Cop1p Sec26p Sec27p Sec21p Ret2p Sec28p Ret3p
   2 H2O [cytoplasm] + 2 GTP [cytoplasm] + PAS_chr4_0953_GPI_G6_mature [Golgi] => 2 H+ [cytoplasm] + 2 Phosphate [cytoplasm] + 2 GDP [cytoplasm] + PAS_chr4_0953_GPI_G6_mature_COPI_G1 [cytoplasm]

5065. PAS chr4 0953 GPI G6 mature GLER COPI uncoating and fission Rer1p Ret2p Cop1p Sec27p Sec21p Bet1p
   PAS_chr4_0953_GPI_G6_mature_COPI_G1 [cytoplasm] => PAS_chr4_0953_mature [endoplasmic reticulum]

5066. PAS_chr4_0953_GPI_G6_mature_GLER3_final demand
   PAS_chr4_0953_mature [endoplasmic reticulum] => PAS_chr4_0953_folding [endoplasmic reticulum membrane]

5067. C22STDSx_no_1_fwd_complex_formation
   PAS_chr4_0953_folding [endoplasmic reticulum membrane] => C22STDSx_no_1_fwd_complex [cytoplasm]

5068. LNS14DMx_no_2_fwd_complex_formation
   PAS_chr4_0953_folding [endoplasmic reticulum membrane] => LNS14DMx_no_2_fwd_complex [cytoplasm]

5069. SQLErx_no_2_fwd_complex_formation
   PAS_chr4_0953_folding [endoplasmic reticulum membrane] => SQLErx_no_2_fwd_complex [cytoplasm]

5070. Importing PAS_chr4_0960 into m
   PAS_chr4_0960_peptide [cytoplasm] => PAS_chr4_0960_peptide [mitochondrion]

5071. export PAS_chr4_0960 subunit from m
   PAS_chr4_0960_subunit [mitochondrion] => PAS_chr4_0960_subunit [cytoplasm]

5072. PAS_chr4_0994_Post_translation_PSTA_sec_BIP_NEFS_complex
   14 H2O [cytoplasm] + 14 ATP [cytoplasm] + PAS_chr4_0994_translocate_3 [cytoplasm] => 14 H+ [cytoplasm] + 14 Phosphate [cytoplasm] + 14 ADP [cytoplasm] + PAS_chr4_0994 [endoplasmic reticulum]

5073. PAS_chr4_0994_Signal peptidase
   H2O [cytoplasm] + PAS_chr4_0994_translocate_3 [cytoplasm] => PAS_chr4_0994 [endoplasmic reticulum] + PAS_chr4_0994_sp [endoplasmic reticulum]

5074. PAS_chr4_0994_export sp to cytosol
   PAS_chr4_0994_sp [endoplasmic reticulum] => PAS_chr4_0994_sp [cytoplasm]

5075. PAS_chr4_0994_M9_Survaliancecplx formation of misfoled protein_Yos9p_Hrd1p_Hrd3p
   8 Ubiquitin_for_Transfer [cytoplasm] + PAS_chr4_0994_M9_misf_G5 [endoplasmic reticulum] => 8 Ubiquitin [cytoplasm] + PAS_chr4_0994_M9_misf_G6 [cytoplasm]

5076. PAS chr4 0994 M9 ERAD sec Dsk2p Rad23p Png1p Uba1p complex
   PAS_chr4_0994_M9_misf_G6 [cytoplasm] => 4 N-Acetyl-D-glucosamine 1-phosphate [cytoplasm] + 14 D-Mannose [endoplasmic reticulum] + PAS_chr4_0994_misfolding [cytoplasm]

5077. PAS_chr4_0994_M8_COPII_common_ERGLA_Sec12p_Sar1p_Sec23p_Sec24p_Erv29p COPII formation
   PAS_chr4_0994_M8_COP_coated [endoplasmic reticulum] => PAS_chr4_0994_M8_COP_coated [cytoplasm]

5078. PAS_chr4_0994_M8_COPII_common_ERGLA_Ypt1p_Uso1p_Bet3p_Bet5p_Trs20p_Trs23p_Trs31p_Trs33p COPII fusion
   H2O [cytoplasm] + GTP [cytoplasm] + PAS_chr4_0994_M8_COP_coated [cytoplasm] => H+ [cytoplasm] + Phosphate [cytoplasm] + GDP [cytoplasm] + PAS_chr4_0994_M8 [Golgi]

5079. PAS chr4 0994 M8 GNG M3GNA4G2S2 mature transportFromGolgiToOthercompartment
   PAS_chr4_0994_M8_GNG_M3GNA4G2S2_mature [Golgi] => PAS_chr4_0994_folding [cytoplasm]

5080. sec_SRPC_complex_formation
   PAS_chr4_0650_folding [cytoplasm] + PAS_chr3_0509_folding [cytoplasm] + PAS_chr4_0322_folding [cytoplasm] + PAS_chr3_0534_folding [cytoplasm] + PAS_chr1-4_0134_folding [cytoplasm] + PAS_chr1-4_0210_folding [cytoplasm] => sec_SRPC_complex [endoplasmic reticulum membrane]

5081. sec_Ssa1_Ydj1_Snl1_complex_formation
   PAS_chr4_0552_folding [cytoplasm] + PAS_chr2-2_0066_folding [cytoplasm] + PAS_chr1-4_0091_folding [mitochondrion] => sec_Ssa1_Ydj1_Snl1_complex [endoplasmic reticulum membrane]

5082. sec_Dsk2p_Rad23p_Png1p_Uba1p_complex_formation
   PAS_chr2-1_0892_folding [cytoplasm] + PAS_chr2-2_0445_folding [nucleus] + PAS_chr1-3_0053_folding [cytoplasm] + PAS_chr3_0856_folding [cytoplasm] => sec_Dsk2p_Rad23p_Png1p_Uba1p_complex [cytoplasm]

5083. sec_Dsk2p_Rad23p_Uba1p_complex_formation
   PAS_chr2-1_0892_folding [cytoplasm] + PAS_chr2-2_0445_folding [nucleus] + PAS_chr3_0856_folding [cytoplasm] => sec_Dsk2p_Rad23p_Uba1p_complex [cytoplasm]

5084. Importing AT250_GQ_6800866 into er
   AT250_GQ_6800866_peptide [cytoplasm] => AT250_GQ_6800866_peptide [endoplasmic reticulum]

5085. export AT250_GQ_6800866 subunit from er
   AT250_GQ_6800866_subunit [endoplasmic reticulum] => AT250_GQ_6800866_subunit [cytoplasm]

5086. Importing AT250_GQ_6801396 into n
   AT250_GQ_6801396_peptide [cytoplasm] => AT250_GQ_6801396_peptide [nucleus]

5087. export AT250_GQ_6801396 subunit from n
   AT250_GQ_6801396_subunit [nucleus] => AT250_GQ_6801396_subunit [cytoplasm]

5088. Importing AT250_GQ_6804378 into erm
   AT250_GQ_6804378_peptide [cytoplasm] => AT250_GQ_6804378_peptide [endoplasmic reticulum membrane]

5089. export AT250_GQ_6804378 subunit from erm
   AT250_GQ_6804378_subunit [endoplasmic reticulum membrane] => AT250_GQ_6804378_subunit [cytoplasm]

5090. AT250_GQ_6805290 Signal peptidase
   H2O [cytoplasm] + AT250_GQ_6805290_translocate_3 [cytoplasm] => AT250_GQ_6805290 [endoplasmic reticulum] + AT250_GQ_6805290_sp [endoplasmic reticulum]

5091. AT250_GQ_6805290_export sp to cytosol
   AT250_GQ_6805290_sp [endoplasmic reticulum] => AT250_GQ_6805290_sp [cytoplasm]

5092. AT250 GQ 6805290 M9 ERADM sec Sbh1p Sss1p Ssh1p Cdc48p Ubx2p Ufd1p Npl4p complex
   8 Ubiquitin_for_Transfer [cytoplasm] + AT250_GQ_6805290_M9_misf_G5 [endoplasmic reticulum] => 8 Ubiquitin [cytoplasm] + AT250_GQ_6805290_M9_misf_G6 [cytoplasm]

5093. AT250 GQ 6805290 M9 ERAD sec Dsk2p Rad23p Png1p Uba1p complex
   AT250_GQ_6805290_M9_misf_G6 [cytoplasm] => 16 N-Acetyl-D-glucosamine 1-phosphate [cytoplasm] + 56 D-Mannose [endoplasmic reticulum] + AT250_GQ_6805290_misfolding [cytoplasm]

5094. AT250_GQ_6805290_M8_COPII_common_ERGLA_Sec12p_Sar1p_Sec23p_Sec24p_Erv29p COPII formation
   AT250_GQ_6805290_M8_COP_coated [endoplasmic reticulum] => AT250_GQ_6805290_M8_COP_coated [cytoplasm]

5095. AT250_GQ_6805290_M8_COPII_common_ERGLA_Ypt1p_Uso1p_bug1p_Bet3p_Bet5p_Trs20p_Trs23p_Trs31p_Trs33p COPII fusion
   H2O [cytoplasm] + GTP [cytoplasm] + AT250_GQ_6805290_M8_COP_coated [cytoplasm] => H+ [cytoplasm] + Phosphate [cytoplasm] + GDP [cytoplasm] + AT250_GQ_6805290_M8 [Golgi]

5096. AT250 GQ 6805290 M8 GNG M3GNA4G2S2 mature GLER COPI formation Arf1p Gea2p Rer1p Erd2p Cop1p Sec26p Sec27p Sec21p Ret2p Sec28p Ret3p
   2 H2O [cytoplasm] + 2 GTP [cytoplasm] + AT250_GQ_6805290_M8_GNG_M3GNA4G2S2_mature [Golgi] => 2 H+ [cytoplasm] + 2 Phosphate [cytoplasm] + 2 GDP [cytoplasm] + AT250_GQ_6805290_M8_GNG_M3GNA4G2S2_mature_COPI_G1 [cytoplasm]

5097. AT250 GQ 6805290 M8 GNG M3GNA4G2S2 mature GLER COPI uncoating and fission Rer1p Ret2p Cop1p Sec27p Sec21p Bet1p
   AT250_GQ_6805290_M8_GNG_M3GNA4G2S2_mature_COPI_G1 [cytoplasm] => AT250_GQ_6805290_mature [endoplasmic reticulum]

5098. AT250_GQ_6805290_M8_GNG_M3GNA4G2S2_mature_GLER3_final demand
   AT250_GQ_6805290_mature [endoplasmic reticulum] => AT250_GQ_6805290_folding [endoplasmic reticulum membrane]

5099. HOMO_chr1_B4GALT1_Post_translation_PSTA_sec_BIP_NEFS_complex
   10 H2O [cytoplasm] + 10 ATP [cytoplasm] + HOMO_chr1_B4GALT1_translocate_3 [cytoplasm] => 10 H+ [cytoplasm] + 10 Phosphate [cytoplasm] + 10 ADP [cytoplasm] + HOMO_chr1_B4GALT1 [endoplasmic reticulum]

5100. HOMO_chr1_B4GALT1_Signal peptidase
   H2O [cytoplasm] + HOMO_chr1_B4GALT1_translocate_3 [cytoplasm] => HOMO_chr1_B4GALT1 [endoplasmic reticulum] + HOMO_chr1_B4GALT1_sp [endoplasmic reticulum]

5101. HOMO_chr1_B4GALT1_export sp to cytosol
   HOMO_chr1_B4GALT1_sp [endoplasmic reticulum] => HOMO_chr1_B4GALT1_sp [cytoplasm]

5102. HOMO_chr1_B4GALT1_DSB_OG_M1_M9_Survaliancecplx formation of misfoled protein_Yos9p_Hrd1p_Hrd3p
   8 Ubiquitin_for_Transfer [cytoplasm] + HOMO_chr1_B4GALT1_DSB_OG_M1_M9_misf_G5 [endoplasmic reticulum] => 8 Ubiquitin [cytoplasm] + HOMO_chr1_B4GALT1_DSB_OG_M1_M9_misf_G6 [cytoplasm]

5103. HOMO chr1 B4GALT1 DSB OG M1 M9 ERAD sec Dsk2p Rad23p Png1p Uba1p complex
   HOMO_chr1_B4GALT1_DSB_OG_M1_M9_misf_G6 [cytoplasm] => 2 N-Acetyl-D-glucosamine 1-phosphate [cytoplasm] + 8 D-Mannose [endoplasmic reticulum] + HOMO_chr1_B4GALT1_misfolding [cytoplasm]

5104. HOMO_chr1_B4GALT1_DSB_OG_M1_M8_COPII_common_ERGLA_Sec12p_Sar1p_Sec23p_Sec24p_Erv29p COPII formation
   HOMO_chr1_B4GALT1_DSB_OG_M1_M8_COP_coated [endoplasmic reticulum] => HOMO_chr1_B4GALT1_DSB_OG_M1_M8_COP_coated [cytoplasm]

5105. HOMO_chr1_B4GALT1_DSB_OG_M1_M8_COPII_common_ERGLA_Ypt1p_Uso1p_bug1p_Bet3p_Bet5p_Trs20p_Trs23p_Trs31p_Trs33p COPII fusion
   H2O [cytoplasm] + GTP [cytoplasm] + HOMO_chr1_B4GALT1_DSB_OG_M1_M8_COP_coated [cytoplasm] => H+ [cytoplasm] + Phosphate [cytoplasm] + GDP [cytoplasm] + HOMO_chr1_B4GALT1_DSB_OG_M1_M8 [Golgi]

5106. HOMO chr1 B4GALT1 DSB OG M1 M8 GNG M3GNA4G2S2 GOG G1 mature transportFromGolgiToOthercompartment
   HOMO_chr1_B4GALT1_DSB_OG_M1_M8_GNG_M3GNA4G2S2_GOG_G1_mature [Golgi] => HOMO_chr1_B4GALT1_folding [Golgi membrane]

5107. HOMO_chr1_MDS1_Post_translation_PSTA_sec_BIP_NEFS_complex
   13 H2O [cytoplasm] + 13 ATP [cytoplasm] + HOMO_chr1_MDS1_translocate_3 [cytoplasm] => 13 H+ [cytoplasm] + 13 Phosphate [cytoplasm] + 13 ADP [cytoplasm] + HOMO_chr1_MDS1 [endoplasmic reticulum]

5108. HOMO_chr1_MDS1_Signal peptidase
   H2O [cytoplasm] + HOMO_chr1_MDS1_translocate_3 [cytoplasm] => HOMO_chr1_MDS1 [endoplasmic reticulum] + HOMO_chr1_MDS1_sp [endoplasmic reticulum]

5109. HOMO_chr1_MDS1_export sp to cytosol
   HOMO_chr1_MDS1_sp [endoplasmic reticulum] => HOMO_chr1_MDS1_sp [cytoplasm]

5110. HOMO_chr1_MDS1_OG_M1_M9_Survaliancecplx formation of misfoled protein_Yos9p_Hrd1p_Hrd3p
   8 Ubiquitin_for_Transfer [cytoplasm] + HOMO_chr1_MDS1_OG_M1_M9_misf_G5 [endoplasmic reticulum] => 8 Ubiquitin [cytoplasm] + HOMO_chr1_MDS1_OG_M1_M9_misf_G6 [cytoplasm]

5111. HOMO chr1 MDS1 OG M1 M9 ERAD sec Dsk2p Rad23p Png1p Uba1p complex
   HOMO_chr1_MDS1_OG_M1_M9_misf_G6 [cytoplasm] => 4 N-Acetyl-D-glucosamine 1-phosphate [cytoplasm] + 18 D-Mannose [endoplasmic reticulum] + HOMO_chr1_MDS1_misfolding [cytoplasm]

5112. HOMO_chr1_MDS1_OG_M1_M8_COPII_common_ERGLA_Sec12p_Sar1p_Sec23p_Sec24p_Erv29p COPII formation
   HOMO_chr1_MDS1_OG_M1_M8_COP_coated [endoplasmic reticulum] => HOMO_chr1_MDS1_OG_M1_M8_COP_coated [cytoplasm]

5113. HOMO_chr1_MDS1_OG_M1_M8_COPII_common_ERGLA_Ypt1p_Uso1p_Bet3p_Bet5p_Trs20p_Trs23p_Trs31p_Trs33p COPII fusion
   H2O [cytoplasm] + GTP [cytoplasm] + HOMO_chr1_MDS1_OG_M1_M8_COP_coated [cytoplasm] => H+ [cytoplasm] + Phosphate [cytoplasm] + GDP [cytoplasm] + HOMO_chr1_MDS1_OG_M1_M8 [Golgi]

5114. HOMO chr1 MDS1 OG M1 M8 GNG M3GNA4G2S2 GOG G1 mature transportFromGolgiToOthercompartment
   HOMO_chr1_MDS1_OG_M1_M8_GNG_M3GNA4G2S2_GOG_G1_mature [Golgi] => HOMO_chr1_MDS1_folding [Golgi membrane]

5115. HOMO_chr1_MGAT1_Post_translation_PSTA_sec_BIP_NEFS_complex
   11 H2O [cytoplasm] + 11 ATP [cytoplasm] + HOMO_chr1_MGAT1_translocate_3 [cytoplasm] => 11 H+ [cytoplasm] + 11 Phosphate [cytoplasm] + 11 ADP [cytoplasm] + HOMO_chr1_MGAT1 [endoplasmic reticulum]

5116. HOMO_chr1_MGAT1_Signal peptidase
   H2O [cytoplasm] + HOMO_chr1_MGAT1_translocate_3 [cytoplasm] => HOMO_chr1_MGAT1 [endoplasmic reticulum] + HOMO_chr1_MGAT1_sp [endoplasmic reticulum]

5117. HOMO_chr1_MGAT1_export sp to cytosol
   HOMO_chr1_MGAT1_sp [endoplasmic reticulum] => HOMO_chr1_MGAT1_sp [cytoplasm]

5118. HOMO_chr1_MGAT1_DSB_Survaliancecplx formation of misfoled protein_Yos9p_Hrd1p_Hrd3p
   8 Ubiquitin_for_Transfer [cytoplasm] + HOMO_chr1_MGAT1_DSB_misf_G5 [endoplasmic reticulum] => 8 Ubiquitin [cytoplasm] + HOMO_chr1_MGAT1_DSB_misf_G6 [cytoplasm]

5119. HOMO_chr1_MGAT1_DSB_COPII_common_ERGLA_Sec12p_Sar1p_Sec23p_Sec24p_Erv29p COPII formation
   HOMO_chr1_MGAT1_DSB_COP_coated [endoplasmic reticulum] => HOMO_chr1_MGAT1_DSB_COP_coated [cytoplasm]

5120. HOMO_chr1_MGAT1_DSB_COPII_common_ERGLA_Ypt1p_Uso1p_bug1p_Bet3p_Bet5p_Trs20p_Trs23p_Trs31p_Trs33p COPII fusion
   H2O [cytoplasm] + GTP [cytoplasm] + HOMO_chr1_MGAT1_DSB_COP_coated [cytoplasm] => H+ [cytoplasm] + Phosphate [cytoplasm] + GDP [cytoplasm] + HOMO_chr1_MGAT1_DSB [Golgi]

5121. HOMO chr1 MGAT1 DSB mature transportFromGolgiToOthercompartment
   HOMO_chr1_MGAT1_DSB_mature [Golgi] => HOMO_chr1_MGAT1_folding [Golgi membrane]

5122. HOMO_chr1_ManII_Post_translation_PSTA_sec_BIP_NEFS_complex
   28 H2O [cytoplasm] + 28 ATP [cytoplasm] + HOMO_chr1_ManII_translocate_3 [cytoplasm] => 28 H+ [cytoplasm] + 28 Phosphate [cytoplasm] + 28 ADP [cytoplasm] + HOMO_chr1_ManII [endoplasmic reticulum]

5123. HOMO_chr1_ManII_Signal peptidase
   H2O [cytoplasm] + HOMO_chr1_ManII_translocate_3 [cytoplasm] => HOMO_chr1_ManII [endoplasmic reticulum] + HOMO_chr1_ManII_sp [endoplasmic reticulum]

5124. HOMO_chr1_ManII_export sp to cytosol
   HOMO_chr1_ManII_sp [endoplasmic reticulum] => HOMO_chr1_ManII_sp [cytoplasm]

5125. HOMO_chr1_ManII_OG_M1_M9_Survaliancecplx formation of misfoled protein_Yos9p_Hrd1p_Hrd3p
   8 Ubiquitin_for_Transfer [cytoplasm] + HOMO_chr1_ManII_OG_M1_M9_misf_G5 [endoplasmic reticulum] => 8 Ubiquitin [cytoplasm] + HOMO_chr1_ManII_OG_M1_M9_misf_G6 [cytoplasm]

5126. HOMO chr1 ManII OG M1 M9 ERAD sec Dsk2p Rad23p Png1p Uba1p complex
   HOMO_chr1_ManII_OG_M1_M9_misf_G6 [cytoplasm] => 2 N-Acetyl-D-glucosamine 1-phosphate [cytoplasm] + 8 D-Mannose [endoplasmic reticulum] + HOMO_chr1_ManII_misfolding [cytoplasm]

5127. HOMO_chr1_ManII_OG_M1_M8_COPII_common_ERGLA_Sec12p_Sar1p_Sec23p_Sec24p_Erv29p COPII formation
   HOMO_chr1_ManII_OG_M1_M8_COP_coated [endoplasmic reticulum] => HOMO_chr1_ManII_OG_M1_M8_COP_coated [cytoplasm]

5128. HOMO_chr1_ManII_OG_M1_M8_COPII_common_ERGLA_Ypt1p_Uso1p_bug1p_Bet3p_Bet5p_Trs20p_Trs23p_Trs31p_Trs33p COPII fusion
   H2O [cytoplasm] + GTP [cytoplasm] + HOMO_chr1_ManII_OG_M1_M8_COP_coated [cytoplasm] => H+ [cytoplasm] + Phosphate [cytoplasm] + GDP [cytoplasm] + HOMO_chr1_ManII_OG_M1_M8 [Golgi]

5129. HOMO chr1 ManII OG M1 M8 GNG M3GNA4G2S2 GOG G1 mature transportFromGolgiToOthercompartment
   HOMO_chr1_ManII_OG_M1_M8_GNG_M3GNA4G2S2_GOG_G1_mature [Golgi] => HOMO_chr1_ManII_folding [Golgi membrane]

5130. HOMO_chr1_Mgat2_Post_translation_PSTA_sec_BIP_NEFS_complex
   11 H2O [cytoplasm] + 11 ATP [cytoplasm] + HOMO_chr1_Mgat2_translocate_3 [cytoplasm] => 11 H+ [cytoplasm] + 11 Phosphate [cytoplasm] + 11 ADP [cytoplasm] + HOMO_chr1_Mgat2 [endoplasmic reticulum]

5131. HOMO_chr1_Mgat2_Signal peptidase
   H2O [cytoplasm] + HOMO_chr1_Mgat2_translocate_3 [cytoplasm] => HOMO_chr1_Mgat2 [endoplasmic reticulum] + HOMO_chr1_Mgat2_sp [endoplasmic reticulum]

5132. HOMO_chr1_Mgat2_export sp to cytosol
   HOMO_chr1_Mgat2_sp [endoplasmic reticulum] => HOMO_chr1_Mgat2_sp [cytoplasm]

5133. HOMO_chr1_Mgat2_DSB_M9_Survaliancecplx formation of misfoled protein_Yos9p_Hrd1p_Hrd3p
   8 Ubiquitin_for_Transfer [cytoplasm] + HOMO_chr1_Mgat2_DSB_M9_misf_G5 [endoplasmic reticulum] => 8 Ubiquitin [cytoplasm] + HOMO_chr1_Mgat2_DSB_M9_misf_G6 [cytoplasm]

5134. HOMO chr1 Mgat2 DSB M9 ERAD sec Dsk2p Rad23p Png1p Uba1p complex
   HOMO_chr1_Mgat2_DSB_M9_misf_G6 [cytoplasm] => 4 N-Acetyl-D-glucosamine 1-phosphate [cytoplasm] + 14 D-Mannose [endoplasmic reticulum] + HOMO_chr1_Mgat2_misfolding [cytoplasm]

5135. HOMO_chr1_Mgat2_DSB_M8_COPII_common_ERGLA_Sec12p_Sar1p_Sec23p_Sec24p_Erv29p COPII formation
   HOMO_chr1_Mgat2_DSB_M8_COP_coated [endoplasmic reticulum] => HOMO_chr1_Mgat2_DSB_M8_COP_coated [cytoplasm]

5136. HOMO_chr1_Mgat2_DSB_M8_COPII_common_ERGLA_Ypt1p_Uso1p_bug1p_Bet3p_Bet5p_Trs20p_Trs23p_Trs31p_Trs33p COPII fusion
   H2O [cytoplasm] + GTP [cytoplasm] + HOMO_chr1_Mgat2_DSB_M8_COP_coated [cytoplasm] => H+ [cytoplasm] + Phosphate [cytoplasm] + GDP [cytoplasm] + HOMO_chr1_Mgat2_DSB_M8 [Golgi]

5137. HOMO chr1 Mgat2 DSB M8 GNG M3GNA4G2S2 mature transportFromGolgiToOthercompartment
   HOMO_chr1_Mgat2_DSB_M8_GNG_M3GNA4G2S2_mature [Golgi] => HOMO_chr1_Mgat2_folding [Golgi membrane]

5138. HOMO_chr1_ST3GAL3_Post_translation_PSTA_sec_BIP_NEFS_complex
   9 H2O [cytoplasm] + 9 ATP [cytoplasm] + HOMO_chr1_ST3GAL3_translocate_3 [cytoplasm] => 9 H+ [cytoplasm] + 9 Phosphate [cytoplasm] + 9 ADP [cytoplasm] + HOMO_chr1_ST3GAL3 [endoplasmic reticulum]

5139. HOMO_chr1_ST3GAL3_Signal peptidase
   H2O [cytoplasm] + HOMO_chr1_ST3GAL3_translocate_3 [cytoplasm] => HOMO_chr1_ST3GAL3 [endoplasmic reticulum] + HOMO_chr1_ST3GAL3_sp [endoplasmic reticulum]

5140. HOMO_chr1_ST3GAL3_export sp to cytosol
   HOMO_chr1_ST3GAL3_sp [endoplasmic reticulum] => HOMO_chr1_ST3GAL3_sp [cytoplasm]

5141. HOMO_chr1_ST3GAL3_DSB_M9_Survaliancecplx formation of misfoled protein_Yos9p_Hrd1p_Hrd3p
   8 Ubiquitin_for_Transfer [cytoplasm] + HOMO_chr1_ST3GAL3_DSB_M9_misf_G5 [endoplasmic reticulum] => 8 Ubiquitin [cytoplasm] + HOMO_chr1_ST3GAL3_DSB_M9_misf_G6 [cytoplasm]

5142. HOMO chr1 ST3GAL3 DSB M9 ERAD sec Dsk2p Rad23p Png1p Uba1p complex
   HOMO_chr1_ST3GAL3_DSB_M9_misf_G6 [cytoplasm] => 4 N-Acetyl-D-glucosamine 1-phosphate [cytoplasm] + 14 D-Mannose [endoplasmic reticulum] + HOMO_chr1_ST3GAL3_misfolding [cytoplasm]

5143. HOMO_chr1_ST3GAL3_DSB_M8_COPII_common_ERGLA_Sec12p_Sar1p_Sec23p_Sec24p_Erv29p COPII formation
   HOMO_chr1_ST3GAL3_DSB_M8_COP_coated [endoplasmic reticulum] => HOMO_chr1_ST3GAL3_DSB_M8_COP_coated [cytoplasm]

5144. HOMO_chr1_ST3GAL3_DSB_M8_COPII_common_ERGLA_Ypt1p_Uso1p_bug1p_Bet3p_Bet5p_Trs20p_Trs23p_Trs31p_Trs33p COPII fusion
   H2O [cytoplasm] + GTP [cytoplasm] + HOMO_chr1_ST3GAL3_DSB_M8_COP_coated [cytoplasm] => H+ [cytoplasm] + Phosphate [cytoplasm] + GDP [cytoplasm] + HOMO_chr1_ST3GAL3_DSB_M8 [Golgi]

5145. HOMO chr1 ST3GAL3 DSB M8 GNG M3GNA4G2S2 mature transportFromGolgiToOthercompartment
   HOMO_chr1_ST3GAL3_DSB_M8_GNG_M3GNA4G2S2_mature [Golgi] => HOMO_chr1_ST3GAL3_folding [Golgi membrane]

5146. PAS_FragB_0027_Post_translation_PSTA_sec_BIP_NEFS_complex
   23 H2O [cytoplasm] + 23 ATP [cytoplasm] + PAS_FragB_0027_translocate_3 [cytoplasm] => 23 H+ [cytoplasm] + 23 Phosphate [cytoplasm] + 23 ADP [cytoplasm] + PAS_FragB_0027 [endoplasmic reticulum]

5147. PAS_FragB_0027_Signal peptidase
   H2O [cytoplasm] + PAS_FragB_0027_translocate_3 [cytoplasm] => PAS_FragB_0027 [endoplasmic reticulum] + PAS_FragB_0027_sp [endoplasmic reticulum]

5148. PAS_FragB_0027_export sp to cytosol
   PAS_FragB_0027_sp [endoplasmic reticulum] => PAS_FragB_0027_sp [cytoplasm]

5149. PAS_FragB_0027_M9_Survaliancecplx formation of misfoled protein_Yos9p_Hrd1p_Hrd3p
   8 Ubiquitin_for_Transfer [cytoplasm] + PAS_FragB_0027_M9_misf_G5 [endoplasmic reticulum] => 8 Ubiquitin [cytoplasm] + PAS_FragB_0027_M9_misf_G6 [cytoplasm]

5150. PAS FragB 0027 M9 ERAD sec Dsk2p Rad23p Png1p Uba1p complex
   PAS_FragB_0027_M9_misf_G6 [cytoplasm] => 2 N-Acetyl-D-glucosamine 1-phosphate [cytoplasm] + 7 D-Mannose [endoplasmic reticulum] + PAS_FragB_0027_misfolding [cytoplasm]

5151. PAS_FragB_0027_M8_COPII_common_ERGLA_Sec12p_Sar1p_Sec23p_Sec24p_Erv29p COPII formation
   PAS_FragB_0027_M8_COP_coated [endoplasmic reticulum] => PAS_FragB_0027_M8_COP_coated [cytoplasm]

5152. PAS_FragB_0027_M8_COPII_common_ERGLA_Ypt1p_Uso1p_Bet3p_Bet5p_Trs20p_Trs23p_Trs31p_Trs33p COPII fusion
   H2O [cytoplasm] + GTP [cytoplasm] + PAS_FragB_0027_M8_COP_coated [cytoplasm] => H+ [cytoplasm] + Phosphate [cytoplasm] + GDP [cytoplasm] + PAS_FragB_0027_M8 [Golgi]

5153. PAS_FragB_0071_Post_translation_PSTA_sec_BIP_NEFS_complex
   15 H2O [cytoplasm] + 15 ATP [cytoplasm] + PAS_FragB_0071_translocate_3 [cytoplasm] => 15 H+ [cytoplasm] + 15 Phosphate [cytoplasm] + 15 ADP [cytoplasm] + PAS_FragB_0071 [endoplasmic reticulum]

5154. PAS_FragB_0071_Signal peptidase
   H2O [cytoplasm] + PAS_FragB_0071_translocate_3 [cytoplasm] => PAS_FragB_0071 [endoplasmic reticulum] + PAS_FragB_0071_sp [endoplasmic reticulum]

5155. PAS_FragB_0071_export sp to cytosol
   PAS_FragB_0071_sp [endoplasmic reticulum] => PAS_FragB_0071_sp [cytoplasm]

5156. PAS_FragB_0071_ERADM_sec_Sbh1p_Sss1p_Ssh1p_Cdc48p_Ubx2p_Ufd1p_Npl4p_complex
   8 Ubiquitin_for_Transfer [cytoplasm] + PAS_FragB_0071_misf_G5 [endoplasmic reticulum] => 8 Ubiquitin [cytoplasm] + PAS_FragB_0071_misf_G6 [cytoplasm]

5157. PAS_FragB_0071_COPII_common_ERGLA_Sec12p_Sar1p_Sec23p_Sec24p_Erv29p COPII formation
   PAS_FragB_0071_COP_coated [endoplasmic reticulum] => PAS_FragB_0071_COP_coated [cytoplasm]

5158. PAS_FragB_0071_COPII_common_ERGLA_Ypt1p_Uso1p_bug1p_Bet3p_Bet5p_Trs20p_Trs23p_Trs31p_Trs33p COPII fusion
   H2O [cytoplasm] + GTP [cytoplasm] + PAS_FragB_0071_COP_coated [cytoplasm] => H+ [cytoplasm] + Phosphate [cytoplasm] + GDP [cytoplasm] + PAS_FragB_0071 [Golgi]

5159. PAS FragB 0071 mature GLER COPI formation Arf1p Gea2p Rer1p Erd2p Cop1p Sec26p Sec27p Sec21p Ret2p Sec28p Ret3p
   2 H2O [cytoplasm] + 2 GTP [cytoplasm] + PAS_FragB_0071_mature [Golgi] => 2 H+ [cytoplasm] + 2 Phosphate [cytoplasm] + 2 GDP [cytoplasm] + PAS_FragB_0071_mature_COPI_G1 [cytoplasm]

5160. PAS FragB 0071 mature GLER COPI uncoating and fission Rer1p Ret2p Cop1p Sec27p Sec21p Bet1p
   PAS_FragB_0071_mature_COPI_G1 [cytoplasm] => PAS_FragB_0071_mature [endoplasmic reticulum]

5161. PAS_FragB_0071_mature_GLER3_final demand
   PAS_FragB_0071_mature [endoplasmic reticulum] => PAS_FragB_0071_folding [endoplasmic reticulum membrane]

5162. sec_GPIR_complex_formation
   PAS_FragB_0071_folding [endoplasmic reticulum membrane] + PAS_chr4_0261_folding [endoplasmic reticulum] + PAS_chr2-1_0417_folding [endoplasmic reticulum membrane] + PAS_chr3_0475_folding [endoplasmic reticulum membrane] + PAS_chr2-2_0427_folding [endoplasmic reticulum membrane] => sec_GPIR_complex [endoplasmic reticulum membrane]

5163. PAS_chr1-1_0011_Post_translation_PSTA_sec_BIP_NEFS_complex
   13 H2O [cytoplasm] + 13 ATP [cytoplasm] + PAS_chr1-1_0011_translocate_3 [cytoplasm] => 13 H+ [cytoplasm] + 13 Phosphate [cytoplasm] + 13 ADP [cytoplasm] + PAS_chr1-1_0011 [endoplasmic reticulum]

Subsystem: Transport